GCA_003479805.1 (dienerlab/2026_strain_course): heterolactic fermentation
Organism: an organism or community that the file does not name
80 reactions and 11 genes.

1. ATP:D-glucose 6-phosphotransferase, EC 2.7.1.1, 2.7.1.2
   ATP + D-Glucose -> H+ + ADP + D-glucose-6-phosphate  (cytosol)

2. D-glucose-6-phosphate aldose-ketose-isomerase, EC 5.3.1.9
   D-glucose-6-phosphate <-> D-fructose-6-phosphate  (cytosol)
   Genes: QUHV01000003_1_66

3. beta-D-Glucose 6-phosphate ketol-isomerase, EC 5.3.1.9
   beta-D-Glucose 6-phosphate <-> D-fructose-6-phosphate  (cytosol)
   Genes: QUHV01000003_1_66

4. alpha-D-Glucose 6-phosphate ketol-isomerase, EC 5.3.1.9
   D-glucose-6-phosphate <-> beta-D-Glucose 6-phosphate  (cytosol)
   Genes: QUHV01000003_1_66

5. 2-phospho-D-glycerate hydro-lyase (phosphoenolpyruvate-forming), EC 4.2.1.11
   2-Phospho-D-glycerate <-> H2O + Phosphoenolpyruvate  (cytosol)

6. ATP:pyruvate 2-O-phosphotransferase, EC 2.7.1.40
   H+ + ADP + Phosphoenolpyruvate -> ATP + Pyruvate  (cytosol)
   Genes: QUHV01000002_1_159

7. (S)-Lactate:NAD+ oxidoreductase, EC 1.1.1.27
   NAD + L-Lactate <-> H+ + Pyruvate + NADH  (cytosol)
   Genes: QUHV01000002_1_132 or QUHV01000003_1_123

8. GTP:pyruvate 2-O-phosphotransferase, EC 2.7.1.40
   H+ + Phosphoenolpyruvate + GDP -> Pyruvate + GTP  (cytosol)
   Genes: QUHV01000002_1_159

9. CTP:pyruvate 2-O-phosphotransferase, EC 2.7.1.40
   H+ + Phosphoenolpyruvate + CDP -> Pyruvate + CTP  (cytosol)
   Genes: QUHV01000002_1_159

10. UTP:pyruvate 2-O-phosphotransferase, EC 2.7.1.40
   H+ + UDP + Phosphoenolpyruvate -> UTP + Pyruvate  (cytosol)
   Genes: QUHV01000002_1_159

11. ITP:pyruvate 2-O-phosphotransferase, EC 2.7.1.40
   H+ + Phosphoenolpyruvate + IDP -> Pyruvate + ITP  (cytosol)
   Genes: QUHV01000002_1_159

12. ITP:D-glucose 6-phosphotransferase, EC 2.7.1.1, 2.7.1.2
   D-Glucose + ITP -> H+ + D-glucose-6-phosphate + IDP  (cytosol)

13. ITP:D-fructose 6-phosphotransferase, EC 2.7.1.1, 2.7.1.2
   ITP + D-Fructose -> H+ + IDP + D-fructose-6-phosphate  (cytosol)

14. ITP:D-mannose 6-phosphotransferase, EC 2.7.1.1, 2.7.1.2
   ITP + D-Mannose -> H+ + IDP + D-mannose-6-phosphate  (cytosol)

15. ITP:D-glucosamine 6-phosphotransferase, EC 2.7.1.1, 2.7.1.2
   ITP + GLUM -> H+ + IDP + D-Glucosamine phosphate  (cytosol)

16. ITP:D-hexose 6-phosphotransferase, EC 2.7.1.1, 2.7.1.2
   ITP + D-Hexose -> IDP + D-Hexose 6-phosphate  (cytosol)

17. ITP:D-hexose 6-phosphotransferase, EC 2.7.1.1, 2.7.1.2
   ITP + Sorbitol -> H+ + IDP + Sorbitol 6-phosphate  (cytosol)

18. ITP:D-glucose 6-phosphotransferase, EC 2.7.1.1, 2.7.1.2
   ITP + ALPHA-D-GLUCOSE -> H+ + IDP + 6-O-phosphonato-alpha-D-glucopyranose  (cytosol)

19. alpha-D-Glucose 6-phosphate ketol-isomerase, EC 5.3.1.9
   6-O-phosphonato-alpha-D-glucopyranose <-> 6-O-phosphonato-beta-D-fructofuranose  (cytosol)
   Genes: QUHV01000003_1_66

20. ITP:D-glucose 6-phosphotransferase, EC 2.7.1.1, 2.7.1.2
   beta-D-Glucose + ITP -> H+ + IDP + beta-D-Glucose 6-phosphate  (cytosol)

21. ITP:D-fructose 6-phosphotransferase, EC 2.7.1.1, 2.7.1.2
   ITP + D-Fructose -> H+ + IDP + 6-O-phosphonato-beta-D-fructofuranose  (cytosol)

22. ITP:D-mannose 6-phosphotransferase, EC 2.7.1.1, 2.7.1.2
   ITP + ALPHA-D-MANNOSE -> H+ + IDP + D-mannose-6-phosphate  (cytosol)

23. ITP:D-mannose 6-phosphotransferase, EC 2.7.1.1, 2.7.1.2
   ITP + beta-D-Mannose -> H+ + IDP + D-mannose-6-phosphate  (cytosol)

24. ITP:D-glucosamine 6-phosphotransferase, EC 2.7.1.1, 2.7.1.2
   ITP + beta-D-Glucosamine -> H+ + IDP + D-Glucosamine phosphate  (cytosol)

25. dATP:pyruvate 2-O-phosphotransferase, EC 2.7.1.40
   H+ + Phosphoenolpyruvate + dADP -> Pyruvate + dATP  (cytosol)
   Genes: QUHV01000002_1_159

26. dATP:D-glucose 6-phosphotransferase, EC 2.7.1.1, 2.7.1.2
   D-Glucose + dATP -> H+ + D-glucose-6-phosphate + dADP  (cytosol)

27. dATP:D-fructose 6-phosphotransferase, EC 2.7.1.1, 2.7.1.2
   D-Fructose + dATP -> H+ + D-fructose-6-phosphate + dADP  (cytosol)

28. dATP:D-mannose 6-phosphotransferase, EC 2.7.1.1, 2.7.1.2
   dATP + D-Mannose -> H+ + D-mannose-6-phosphate + dADP  (cytosol)

29. dATP:D-glucosamine 6-phosphotransferase, EC 2.7.1.1, 2.7.1.2
   dATP + GLUM -> H+ + D-Glucosamine phosphate + dADP  (cytosol)

30. dATP:D-hexose 6-phosphotransferase, EC 2.7.1.1, 2.7.1.2
   dATP + D-Hexose -> dADP + D-Hexose 6-phosphate  (cytosol)

31. dATP:D-hexose 6-phosphotransferase, EC 2.7.1.1, 2.7.1.2
   dATP + Sorbitol -> H+ + dADP + Sorbitol 6-phosphate  (cytosol)

32. dATP:D-glucose 6-phosphotransferase, EC 2.7.1.1, 2.7.1.2
   dATP + ALPHA-D-GLUCOSE -> H+ + dADP + 6-O-phosphonato-alpha-D-glucopyranose  (cytosol)

33. dATP:D-glucose 6-phosphotransferase, EC 2.7.1.1, 2.7.1.2
   beta-D-Glucose + dATP -> H+ + dADP + beta-D-Glucose 6-phosphate  (cytosol)

34. dATP:D-fructose 6-phosphotransferase, EC 2.7.1.1, 2.7.1.2
   D-Fructose + dATP -> H+ + dADP + 6-O-phosphonato-beta-D-fructofuranose  (cytosol)

35. dATP:D-mannose 6-phosphotransferase, EC 2.7.1.1, 2.7.1.2
   dATP + ALPHA-D-MANNOSE -> H+ + D-mannose-6-phosphate + dADP  (cytosol)

36. dATP:D-mannose 6-phosphotransferase, EC 2.7.1.1, 2.7.1.2
   dATP + beta-D-Mannose -> H+ + D-mannose-6-phosphate + dADP  (cytosol)

37. dATP:D-glucosamine 6-phosphotransferase, EC 2.7.1.1, 2.7.1.2
   dATP + beta-D-Glucosamine -> H+ + D-Glucosamine phosphate + dADP  (cytosol)

38. dGTP:pyruvate 2-O-phosphotransferase, EC 2.7.1.40
   H+ + Phosphoenolpyruvate + dGDP -> Pyruvate + dGTP  (cytosol)
   Genes: QUHV01000002_1_159

39. NTP:pyruvate O2-phosphotransferase, EC 2.7.1.40
   H+ + Phosphoenolpyruvate + NDP -> Pyruvate + NTP  (cytosol)
   Genes: QUHV01000002_1_159

40. Ethanol:NAD+ oxidoreductase, EC 1.1.1.1
   NAD + Ethanol <-> H+ + NADH + Acetaldehyde  (cytosol)
   Genes: QUHV01000007_1_54

41. acetaldehyde:NAD+ oxidoreductase (CoA-acetylating), EC 1.2.1.10
   NAD + CoA + Acetaldehyde <-> H+ + NADH + Acetyl-CoA  (cytosol)
   Genes: QUHV01000007_1_54

42. acetyl-CoA:phosphate acetyltransferase, EC 2.3.1.8
   Phosphate + Acetyl-CoA <-> CoA + Acetylphosphate  (cytosol)
   Genes: QUHV01000005_1_65

43. ATP:D-fructose 6-phosphotransferase, EC 2.7.1.4
   ATP + D-Fructose -> H+ + ADP + D-fructose-6-phosphate  (cytosol)

44. Glycerol:NAD+ oxidoreductase, EC 1.1.1.1
   NAD + Glycerol <-> H+ + NADH + D-Glyceraldehyde  (cytosol)
   Genes: QUHV01000007_1_54

45. butanal:NAD+ oxidoreductase (CoA-acylating), EC 1.2.1.10
   NAD + CoA + Butanal <-> H+ + NADH + Butyryl-CoA  (cytosol)
   Genes: QUHV01000007_1_54

46. ATP:D-mannose 6-phosphotransferase, EC 2.7.1.1, 2.7.1.2
   ATP + D-Mannose -> H+ + ADP + D-mannose-6-phosphate  (cytosol)

47. 2-Phospho-D-glycerate 2,3-phosphomutase, EC 5.4.2.12
   2-Phospho-D-glycerate <-> 3-Phosphoglycerate  (cytosol)
   Genes: QUHV01000009_1_57

48. ATP:3-phospho-D-glycerate 1-phosphotransferase, EC 2.7.2.3
   ATP + 3-Phosphoglycerate <-> ADP + 1,3-Bisphospho-D-glycerate  (cytosol)
   Genes: QUHV01000009_1_59

49. D-Glyceraldehyde-3-phosphate:NAD+ oxidoreductase(phosphorylating), EC 1.2.1.12
   Phosphate + NAD + Glyceraldehyde3-phosphate <-> H+ + NADH + 1,3-Bisphospho-D-glycerate  (cytosol)
   Genes: QUHV01000009_1_60

50. D-Ribulose-5-phosphate 3-epimerase, EC 5.1.3.1
   D-Ribulose5-phosphate <-> D-Xylulose5-phosphate  (cytosol)
   Genes: QUHV01000008_1_20

51. D-Xylulose 5-phosphate D-glyceraldehyde-3-phosphate-lyase (adding phosphate; acetyl-phosphate-forming), EC 4.1.2.9
   Phosphate + D-Xylulose5-phosphate -> H2O + Acetylphosphate + Glyceraldehyde3-phosphate  (cytosol)
   Genes: QUHV01000001_1_152

52. ATP:beta-D-glucose 6-phosphotransferase, EC 2.7.1.1, 2.7.1.2
   beta-D-Glucose + ATP -> H+ + ADP + beta-D-Glucose 6-phosphate  (cytosol)

53. ATP:D-glucosamine 6-phosphotransferase, EC 2.7.1.1, 2.7.1.2
   ATP + GLUM -> H+ + ADP + D-Glucosamine phosphate  (cytosol)

54. Retinol:NAD+ oxidoreductase, EC 1.1.1.1
   NAD + Retinol <-> H+ + NADH + Retinal  (cytosol)
   Genes: QUHV01000007_1_54

55. (R)-Mevalonate:NAD+ oxidoreductase, EC 1.1.1.1
   NADH + Mevaldate -> NAD + Mevalonic acid  (cytosol)
   Genes: QUHV01000007_1_54

56. Propane-1,3-diol:NAD+ 1-oxidoreductase, EC 1.1.1.1
   H+ + NADH + Propanal <-> NAD + Optal  (cytosol)
   Genes: QUHV01000007_1_54

57. Phenylethylalcohol:NAD+ oxidoreductase, EC 1.1.1.1
   NAD + 2-phenylethanol <-> H+ + NADH + alpha-Tolualdehyde  (cytosol)
   Genes: QUHV01000007_1_54

58. ATP:D-hexose 6-phosphotransferase, EC 2.7.1.1, 2.7.1.2
   ATP + D-Hexose -> ADP + D-Hexose 6-phosphate  (cytosol)

59. ATP:D-hexose 6-phosphotransferase, EC 2.7.1.1, 2.7.1.2
   ATP + Sorbitol -> H+ + ADP + Sorbitol 6-phosphate  (cytosol)

60. 3-Mercaptolactate:NAD+ oxidoreductase, EC 1.1.1.27
   NAD + 3-Mercaptolactate <-> H+ + NADH + Mercaptopyruvate  (cytosol)
   Genes: QUHV01000002_1_132 or QUHV01000003_1_123

61. 3-Phospho-D-erythronate hydro-lyase, EC 4.2.1.11
   3-Phospho-D-erythronate <-> H2O + Phosphoenol-4-deoxy-3-tetrulosonate  (cytosol)

62. 4-Hydroxyphenylethanol:NAD+ oxidoreductase, EC 1.1.1.1
   NAD + Tyrosol <-> H+ + NADH + 4-Hydroxyphenylacetaldehyde  (cytosol)
   Genes: QUHV01000007_1_54

63. rxn03282, EC 1.1.1.1
   NAD + 5beta-Cholestane-3alpha,7alpha,26-triol <-> H+ + NADH + 3alpha,7alpha-Dihydroxy-5beta-cholestan-26-al  (cytosol)
   Genes: QUHV01000007_1_54

64. 3,4-Dihydroxyphenylethyleneglycol:NAD+ oxidoreductase, EC 1.1.1.1
   NAD + 3,4-Dihydroxyphenylethyleneglycol <-> H+ + NADH + 3,4-Dihydroxymandelaldehyde  (cytosol)
   Genes: QUHV01000007_1_54

65. 3-Methylbutanol:NAD(P) oxidoreductase, EC 1.1.1.1
   NAD + Isoamyl alcohol <-> H+ + NADH + 3-Methylbutanal  (cytosol)
   Genes: QUHV01000007_1_54

66. 1-hydroxymethylnaphthalene:NAD+ oxidoreductase, EC 1.1.1.1
   NAD + 1-Naphthalenemethanol <-> H+ + NADH + 1-Naphthaldehyde  (cytosol)
   Genes: QUHV01000007_1_54

67. (2-naphthyl)methanol:NAD+ oxidoreductase, EC 1.1.1.1
   NAD + (2-Naphthyl)methanol <-> H+ + NADH + 2-Naphthaldehyde  (cytosol)
   Genes: QUHV01000007_1_54

68. Trichloroethanol:NAD+ oxidoreductase, EC 1.1.1.1
   H+ + NADH + Chloral hydrate -> H2O + NAD + Trichloroethanol  (cytosol)
   Genes: QUHV01000007_1_54

69. alcophosphamide:NAD+ oxidoreductase, EC 1.1.1.1
   H+ + NADH + Aldophosphamide <-> NAD + Alcophosphamide  (cytosol)
   Genes: QUHV01000007_1_54

70. 2-phenyl-1,3-propanediol monocarbamate:NAD+ oxidoreductase, EC 1.1.1.1
   NAD + 2-Phenyl-1,3-propanediol monocarbamate <-> H+ + NADH + 3-Carbamoyl-2-phenylpropionaldehyde  (cytosol)
   Genes: QUHV01000007_1_54

71. 4-hydroxy-5-phenyltetrahydro-1,3-oxazin-2-one:NAD+ oxidoreductase, EC 1.1.1.1
   NAD + 4-Hydroxy-5-phenyltetrahydro-1,3-oxazin-2-one <-> H+ + NADH + 5-Phenyl-1,3-oxazinane-2,4-dione  (cytosol)
   Genes: QUHV01000007_1_54

72. trans-3-Chloro-2-propene-1-ol:NAD+ oxidoreductase, EC 1.1.1.1
   NAD + trans-3-Chloro-2-propene-1-ol <-> H+ + NADH + 3-Chloroallyl aldehyde  (cytosol)
   Genes: QUHV01000007_1_54

73. cis-3-Chloro-2-propene-1-ol:NAD+ oxidoreductase, EC 1.1.1.1
   NAD + cis-3-Chloro-2-propene-1-ol <-> H+ + NADH + cis-3-Chloroallyl aldehyde  (cytosol)
   Genes: QUHV01000007_1_54

74. ATP:D-fructose 6-phosphotransferase, EC 2.7.1.4
   ATP + D-Fructose -> H+ + ADP + 6-O-phosphonato-beta-D-fructofuranose  (cytosol)

75. ATP:D-mannose 6-phosphotransferase, EC 2.7.1.1, 2.7.1.2
   ATP + ALPHA-D-MANNOSE -> H+ + ADP + D-mannose-6-phosphate  (cytosol)

76. ATP:D-mannose 6-phosphotransferase, EC 2.7.1.1, 2.7.1.2
   ATP + beta-D-Mannose -> H+ + ADP + D-mannose-6-phosphate  (cytosol)

77. ATP:alpha-D-glucose 6-phosphotransferase, EC 2.7.1.1, 2.7.1.2
   ATP + ALPHA-D-GLUCOSE -> H+ + ADP + 6-O-phosphonato-alpha-D-glucopyranose  (cytosol)

78. ATP:D-glucosamine 6-phosphotransferase, EC 2.7.1.1, 2.7.1.2
   ATP + beta-D-Glucosamine -> H+ + ADP + D-Glucosamine phosphate  (cytosol)

79. ATP:D-fructose 6-phosphotransferase, EC 2.7.1.4
   ATP + FRUCTOSE -> H+ + ADP + 6-O-phosphonato-beta-D-fructofuranose  (cytosol)

80. Ribulose Phosphate 3 Epimerase, EC 5.1.3.1
   L-ribulose-5-phosphate <-> L-Xylulose 5-phosphate  (cytosol)
   Genes: QUHV01000008_1_20